unknown_taxon_SEED_model (freiburgermsu/CommScores): Lysine biosynthesis
Organism: an organism or community that the file does not name
12 reactions and 21 genes.
The model file names no subsystems; reactions are grouped by the subsystem or pathway that their identifiers have in BiGG, VMH, KEGG or MetaCyc, so a group may be only a fragment of its pathway.

reaction | equation | compartment | EC | gene rule | PMID
N Succinyl L 2 6 diaminoheptanedioate 2 oxoglutarate amino transferase | 2-Oxoglutarate + N-Succinyl-L-2,6-diaminopimelate ⇌ L-Glutamate + N-Succinyl-L-2-amino-6-oxopimelate | cytosol | 2.6.1.17 | KA_S6_assembly.RAST.CDS.3328 | -
N-Succinyl-LL-2,6-diaminoheptanedioate amidohydrolase | H2O + N-Succinyl-L-2,6-diaminopimelate ⇌ Succinate + LL-2,6-Diaminopimelate | cytosol | 3.5.1.18 | (KA_S6_assembly.RAST.CDS.3610 or KA_S6_assembly.RAST.CDS.3610_mRNA) or (KA_S6_assembly.RAST.CDS.246 or KA_S6_assembly.RAST.CDS.246_mRNA) | -
LL-2,6-Diaminoheptanedioate 2-epimerase | LL-2,6-Diaminopimelate ⇌ meso-2,6-Diaminopimelate | cytosol | 5.1.1.7 | KA_S6_assembly.RAST.CDS.4107 or KA_S6_assembly.RAST.CDS.4107_mRNA | -
UDP N acetylmuramoyl L alanyl D glutamate L meso 2 6 diaminoheptanedioate gamma ligase ADP forming | ATP + meso-2,6-Diaminopimelate + UDP-N-acetylmuramoyl-L-alanyl-D-glutamate → ADP + Phosphate + H+ + UDP-N-acetylmuramoyl-L-alanyl-D-gamma-glutamyl-meso-2-6-diaminopimelate | cytosol | 6.3.2.13 | KA_S6_assembly.RAST.CDS.2503 or KA_S6_assembly.RAST.CDS.2503_mRNA | -
UDP N acetylmuramoyl L alanyl D glutamyl meso 2 6 diaminoheptanedioate D alanyl D alanine ligaseADP forming | ATP + Ala-Ala + UDP-N-acetylmuramoyl-L-alanyl-D-gamma-glutamyl-meso-2-6-diaminopimelate → ADP + Phosphate + H+ + UDP-N-acetylmuramoyl-L-alanyl-D-glutamyl-6-carboxy-L-lysyl-D-alanyl- D-alanine | cytosol | 6.3.2.10, 6.3.2.15 | KA_S6_assembly.RAST.CDS.2504 or KA_S6_assembly.RAST.CDS.2504_mRNA | -
meso 2 6 diaminoheptanedioate carboxy lyase L lysine forming | H+ + meso-2,6-Diaminopimelate → CO2 + L-Lysine | cytosol | 4.1.1.20 | KA_S6_assembly.RAST.CDS.2017 or KA_S6_assembly.RAST.CDS.2017_mRNA | -
L-aspartate-4-semialdehyde hydro-lyase [adding pyruvate and cyclizing; (2S,4S)-4-hydroxy-2,3,4,5-tetrahydrodipicolinate-forming] | Pyruvate + L-Aspartate4-semialdehyde → H2O + H+ + (2S,4S)-4-Hydroxy-2,3,4,5-tetrahydrodipicolinate | cytosol | 4.3.3.7 | (KA_S6_assembly.RAST.CDS.3618 or KA_S6_assembly.RAST.CDS.3618_mRNA) and (KA_S6_assembly.RAST.CDS.3906 or KA_S6_assembly.RAST.CDS.3906_mRNA) | -
2,3,4,5-tetrahydrodipicolinate:NADP+ 4-oxidoreductase | H2O + NADP + tetrahydrodipicolinate ⇌ NADPH + H+ + (2S,4S)-4-Hydroxy-2,3,4,5-tetrahydrodipicolinate | cytosol | - | KA_S6_assembly.RAST.CDS.2460 or KA_S6_assembly.RAST.CDS.2460_mRNA | -
2,3,4,5-tetrahydrodipicolinate:NAD+ 4-oxidoreductase | H2O + NAD + tetrahydrodipicolinate ⇌ NADH + H+ + (2S,4S)-4-Hydroxy-2,3,4,5-tetrahydrodipicolinate | cytosol | 1.17.1.8 | KA_S6_assembly.RAST.CDS.2460 or KA_S6_assembly.RAST.CDS.2460_mRNA | -
rxn03012 | L-2-Amino-6-oxopimelate → H2O + H+ + tetrahydrodipicolinate | cytosol | 3.5.99.- | unknown gene | -
Succinyl CoA 2 3 4 5 tetrahydropyridine 2 6 dicarboxylate N succinyltransferase | H2O + Succinyl-CoA + tetrahydrodipicolinate → CoA + N-Succinyl-L-2-amino-6-oxopimelate | cytosol | 2.3.1.117 | KA_S6_assembly.RAST.CDS.2584 or KA_S6_assembly.RAST.CDS.2584_mRNA | -
2,3,4,5-Tetrahydrodipicolinate:NADP+ oxidoreductase | NADP + tetrahydrodipicolinate ⇌ NADPH + H+ + Dihydrodipicolinate | cytosol | 1.3.1.26 | KA_S6_assembly.RAST.CDS.2460 or KA_S6_assembly.RAST.CDS.2460_mRNA | -

Genes: KA_S6_assembly.RAST.CDS.4107, KA_S6_assembly.RAST.CDS.4107_mRNA, KA_S6_assembly.RAST.CDS.2503, KA_S6_assembly.RAST.CDS.2503_mRNA, KA_S6_assembly.RAST.CDS.2017, KA_S6_assembly.RAST.CDS.2017_mRNA, KA_S6_assembly.RAST.CDS.3328, KA_S6_assembly.RAST.CDS.2504, KA_S6_assembly.RAST.CDS.2504_mRNA, KA_S6_assembly.RAST.CDS.2584, KA_S6_assembly.RAST.CDS.2584_mRNA, KA_S6_assembly.RAST.CDS.2460, KA_S6_assembly.RAST.CDS.2460_mRNA, KA_S6_assembly.RAST.CDS.3610, KA_S6_assembly.RAST.CDS.3610_mRNA, KA_S6_assembly.RAST.CDS.246, KA_S6_assembly.RAST.CDS.246_mRNA, KA_S6_assembly.RAST.CDS.3618, KA_S6_assembly.RAST.CDS.3618_mRNA, KA_S6_assembly.RAST.CDS.3906, KA_S6_assembly.RAST.CDS.3906_mRNA